A KEGG organism pathway
Organism: Erwinia amylovora CFBP1430 (Prokaryotes > Bacteria > Enterobacteria > Erwinia)
Derived from the reference map by orthology, which does not show that the pathway is active here.

## Reactions
- Propenoyl-CoA <=> 3-Hydroxypropionyl-CoA. 3-Hydroxypropionyl-CoA <=> Propenoyl-CoA + H2O (R03045, EC 4.2.1.17). Catalysed by 3-hydroxyacyl-CoA dehydrogenase / enoyl-CoA hydratase / 3-hydroxybutyryl-CoA epimerase: fadJ (EAMY_2433); 3-hydroxyacyl-CoA dehydrogenase / enoyl-CoA hydratase / 3-hydroxybutyryl-CoA epimerase / enoyl-CoA isomerase: fadB (EAMY_0223).
- 3-Oxopropanoate => Acetyl-CoA. 3-Oxopropanoate + CoA + NAD+ <=> Acetyl-CoA + CO2 + NADH + H+ (R00705, EC 1.2.1.18, 1.2.1.27). Catalysed by malonate-semialdehyde dehydrogenase (acetylating) / methylmalonate-semialdehyde dehydrogenase: mmsA (EAMY_3514).
- 3-Oxopropanoate => Acetyl-CoA. 3-Oxopropanoate + CoA + NADP+ <=> Acetyl-CoA + CO2 + NADPH + H+ (R00706, EC 1.2.1.18). Catalysed by malonate-semialdehyde dehydrogenase (acetylating) / methylmalonate-semialdehyde dehydrogenase: mmsA.
- (Z)-But-2-ene-1,2,3-tricarboxylate <=> (2S,3R)-3-Hydroxybutane-1,2,3-tricarboxylate. (2S,3R)-3-Hydroxybutane-1,2,3-tricarboxylate <=> (Z)-But-2-ene-1,2,3-tricarboxylate + H2O (R04425, EC 4.2.1.99). Catalysed by aconitate hydratase 2 / 2-methylisocitrate dehydratase: acnB (EAMY_2809).
- Propanoyl-CoA <=> Propionyladenylate. Propionyladenylate + CoA <=> AMP + Propanoyl-CoA (R00926, EC 6.2.1.1). Catalysed by acetyl-CoA synthetase: acs (EAMY_3275).
- Propionyladenylate <=> Propanoate. ATP + Propanoate <=> Diphosphate + Propionyladenylate (R01354, EC 6.2.1.1). Catalysed by acetyl-CoA synthetase: acs.
- Propanoyl phosphate <=> Propanoyl-CoA. Propanoyl-CoA + Orthophosphate <=> Propanoyl phosphate + CoA (R00921, EC 2.3.1.8). Catalysed by phosphate acetyltransferase: pta (EAMY_2387).
- Enzyme N6-(dihydrolipoyl)lysine => Enzyme N6-(lipoyl)lysine. Enzyme N6-(dihydrolipoyl)lysine + NAD+ <=> Enzyme N6-(lipoyl)lysine + NADH + H+ (R07618, EC 1.8.1.4). Catalysed by dihydrolipoyl dehydrogenase: lpdA (EAMY_2835).
- Propanoate <=> Propanoyl phosphate. ATP + Propanoate <=> ADP + Propanoyl phosphate (R01353, EC 2.7.2.1). Catalysed by acetate kinase: ackA (EAMY_2385).
- Propenoyl-CoA => Propanoyl-CoA. Propanoyl-CoA + NADP+ <=> Propenoyl-CoA + NADPH + H+ (R00919, EC 1.3.1.-). Catalysed by acrylyl-CoA reductase (NADPH): yhdH (EAMY_0281).
- beta-Alanine <=> 3-Oxopropanoate. beta-Alanine + 2-Oxoglutarate <=> 3-Oxopropanoate + L-Glutamate (R00908, EC 2.6.1.19). Catalysed by 4-aminobutyrate aminotransferase: goaG (EAMY_2391).
- Acetyl-CoA => Malonyl-CoA. ATP + Acetyl-CoA + HCO3- <=> ADP + Orthophosphate + Malonyl-CoA (R00742, EC 6.4.1.2). Catalysed by acetyl-CoA carboxylase, biotin carboxylase subunit: accC (EAMY_0276); acetyl-CoA carboxylase carboxyl transferase subunit alpha: accA (EAMY_2743); acetyl-CoA carboxylase carboxyl transferase subunit beta: accD (EAMY_2408); acetyl-CoA carboxylase biotin carboxyl carrier protein: accB (EAMY_0277).
- (S)-Methylmalonate semialdehyde => Propanoyl-CoA. (S)-Methylmalonate semialdehyde + CoA + NAD+ <=> Propanoyl-CoA + CO2 + NADH + H+ (R00935, EC 1.2.1.27). Catalysed by malonate-semialdehyde dehydrogenase (acetylating) / methylmalonate-semialdehyde dehydrogenase: mmsA.
- Succinate <=> Succinyl-CoA. ATP + Succinate + CoA <=> ADP + Orthophosphate + Succinyl-CoA (R00405, EC 6.2.1.5). Catalysed by succinyl-CoA synthetase alpha subunit: sucD (EAMY_1171); succinyl-CoA synthetase beta subunit: sucC (EAMY_1170).
- Glycerone phosphate => Methylglyoxal. Glycerone phosphate <=> Methylglyoxal + Orthophosphate (R01016, EC 4.2.3.3). Catalysed by methylglyoxal synthase: mgsA (EAMY_1392).

## Compounds on the reference map, across all species
Acetyl-CoA; Succinate; Thiamin diphosphate; Malonyl-CoA; Succinyl-CoA; beta-Alanine; Propanoyl-CoA; 2-Oxobutanoate; Glycerone phosphate; Propanoate; (S)-Lactate; 3-Oxopropanoate; (S)-Lactaldehyde; Propanal; Acrylic acid; Methylglyoxal; Propane-1,2-diol; (S)-Methylmalonyl-CoA; Propynoate; Lactoyl-CoA; Propenoyl-CoA; 3-Hydroxypropanoate; (R)-Methylmalonyl-CoA; Methylmalonate; 2-Methylcitrate; beta-Alanyl-CoA; Propanoyl phosphate; (Z)-But-2-ene-1,2,3-tricarboxylate; (2S,3R)-3-Hydroxybutane-1,2,3-tricarboxylate; Hydroxyacetone; 3-Hydroxypropionyl-CoA; Propane-1-ol; Propionyladenylate; 2-Hydroxybutanoic acid; 3-Oxopropionyl-CoA; (S)-Methylmalonate semialdehyde; Enzyme N6-(lipoyl)lysine; Enzyme N6-(dihydrolipoyl)lysine; 2-(alpha-Hydroxypropyl)thiamine diphosphate; Enzyme N6-(S-propyldihydrolipoyl)lysine; 2-Methyl-trans-aconitate

This pathway is Propanoate metabolism - Erwinia amylovora CFBP1430.
KEGG pathway eam00640
Class: Metabolism > Carbohydrate metabolism

## Related pathways
- Glycolysis / Gluconeogenesis; Citrate cycle (TCA cycle); Glycine, serine and threonine metabolism; Cysteine and methionine metabolism; Valine, leucine and isoleucine degradation; beta-Alanine metabolism; Pyruvate metabolism; C5-Branched dibasic acid metabolism; Pantothenate and CoA biosynthesis
